A KEGG organism pathway
Organism: Streptomyces sp. NL15-2K (Prokaryotes > Bacteria > Actinomycetota > Streptomyces) (part 9 of 11)
Genes are placed on KEGG's reference pathway by orthology. The organism may not use every step.

Further reactions:
- UMP <=> Uridine. UMP + H2O <=> Uridine + Orthophosphate (R00963, EC 3.1.3.5). Catalysed by 5'-nucleotidase: Q4V64_06460, Q4V64_24115; 5'-nucleotidase: Q4V64_18865.
- UMP <=> Uracil. UMP + Diphosphate <=> Uracil + 5-Phospho-alpha-D-ribose 1-diphosphate (R00966, EC 2.4.2.9). Catalysed by uracil phosphoribosyltransferase: upp (Q4V64_07120), upp (Q4V64_25150); pyrimidine operon attenuation protein / uracil phosphoribosyltransferase: pyrR (Q4V64_09115).
- UMP <=> Uridine. UTP + Uridine <=> UDP + UMP (R00967). Catalysed by uridine kinase: Q4V64_32810.
- UMP <=> Uridine. GTP + Uridine <=> GDP + UMP (R00968, EC 2.7.1.48). Catalysed by uridine kinase: Q4V64_32810.
- UMP <=> Uridine. ITP + Uridine <=> IDP + UMP (R00970). Catalysed by uridine kinase: Q4V64_32810.
- UMP <=> Uridine. dGTP + Uridine <=> dGDP + UMP (R01880). Catalysed by uridine kinase: Q4V64_32810.
- UMP <=> Uridine. dTTP + Uridine <=> dTDP + UMP (R02097). Catalysed by uridine kinase: Q4V64_32810.
- UMP <=> Uridine. dCTP + Uridine <=> dCDP + UMP (R02327). Catalysed by uridine kinase: Q4V64_32810.
- UMP <=> Uridine. dUTP + Uridine <=> dUDP + UMP (R02332). Catalysed by uridine kinase: Q4V64_32810.
- Riboflavin <=> FMN. FMN + H2O <=> Riboflavin + Orthophosphate (R00548, EC 3.1.3.102). Catalysed by FMN hydrolase / 5-amino-6-(5-phospho-D-ribitylamino)uracil phosphatase: Q4V64_16540.
- Thiamin diphosphate <=> Thiamin monophosphate. Thiamin diphosphate + H2O <=> Thiamin monophosphate + Orthophosphate (R00615, EC 3.6.1.-). Catalysed by ribosome biogenesis GTPase / thiamine phosphate phosphatase: rsgA.
- Thiamin diphosphate <=> Thiamin triphosphate. Thiamin diphosphate + ADP <=> Thiamin triphosphate + AMP (R11319, EC 2.7.4.3). Catalysed by adenylate kinase: Q4V64_31310.
- 1-Phosphatidyl-D-myo-inositol <=> Inositol 1-phosphate. 1-Phosphatidyl-D-myo-inositol + H2O <=> Inositol 1-phosphate + 1,2-Diacyl-sn-glycerol (R03332, EC 3.1.4.3). Catalysed by phospholipase C: Q4V64_06575, Q4V64_46715.
- Inositol 1-phosphate <=> myo-Inositol. Inositol 1-phosphate + H2O <=> myo-Inositol + Orthophosphate (R01185, EC 3.1.3.25). Catalysed by myo-inositol-1(or 4)-monophosphatase: Q4V64_39095.
- myo-Inositol <=> 2,4,6/3,5-Pentahydroxycyclohexanone. myo-Inositol + NAD+ <=> 2,4,6/3,5-Pentahydroxycyclohexanone + NADH + H+ (R01183, EC 1.1.1.18). Catalysed by myo-inositol 2-dehydrogenase / D-chiro-inositol 1-dehydrogenase: Q4V64_42545, Q4V64_47880, Q4V64_47890, Q4V64_49460.
- 2,4,6/3,5-Pentahydroxycyclohexanone <=> 3D-3,5/4-Trihydroxycyclohexane-1,2-dione. 2,4,6/3,5-Pentahydroxycyclohexanone <=> 3D-3,5/4-Trihydroxycyclohexane-1,2-dione + H2O (R02782, EC 4.2.1.44). Catalysed by inosose dehydratase: Q4V64_17940, Q4V64_47875, Q4V64_49470.
- 3D-3,5/4-Trihydroxycyclohexane-1,2-dione <=> 5-Deoxy-D-glucuronate. 3D-3,5/4-Trihydroxycyclohexane-1,2-dione + H2O <=> 5-Deoxy-D-glucuronate (R08603, EC 3.7.1.22). Catalysed by 3D-(3,5/4)-trihydroxycyclohexane-1,2-dione acylhydrolase (decyclizing): iolD (Q4V64_17920), iolD (Q4V64_47840).
- 5-Deoxy-D-glucuronate <=> 2-Deoxy-5-keto-D-gluconic acid (R08503, EC 5.3.1.30). Catalysed by 5-deoxy-glucuronate isomerase: iolB (Q4V64_17925), iolB (Q4V64_47845).
- 1-Phosphatidyl-D-myo-inositol <=> Phosphatidyl-myo-inositol monomannoside. GDP-D-mannose + 1-Phosphatidyl-D-myo-inositol <=> GDP + Phosphatidyl-myo-inositol monomannoside (R12038, EC 2.4.1.345). Catalysed by phosphatidyl-myo-inositol alpha-mannosyltransferase: Q4V64_09335.
- Triacylated phosphatidyl-myo-inositol monomannoside <=> Triacylated phosphatidyl-myo-inositol dimannoside. GDP-D-mannose + Triacylated phosphatidyl-myo-inositol monomannoside <=> GDP + Triacylated phosphatidyl-myo-inositol dimannoside (R12041, EC 2.4.1.346). Catalysed by phosphatidyl-myo-inositol dimannoside synthase: Q4V64_13305.
- Triacylated phosphatidyl-myo-inositol dimannoside <=> Triacylated phosphatidyl-myo-inositol trimannoside. GDP-D-mannose + Triacylated phosphatidyl-myo-inositol dimannoside <=> GDP + Triacylated phosphatidyl-myo-inositol trimannoside (R11994, EC 2.4.1.-). Catalysed by alpha-1,6-mannosyltransferase: Q4V64_08775.
- Phosphatidyl-myo-inositol monomannoside <=> Phosphatidyl-myo-inositol dimannoside. GDP-D-mannose + Phosphatidyl-myo-inositol monomannoside <=> GDP + Phosphatidyl-myo-inositol dimannoside (R12040, EC 2.4.1.346). Catalysed by phosphatidyl-myo-inositol dimannoside synthase: Q4V64_13305.
- Menaquinone <=> Menaquinol. Menaquinone + H+ + NADH <=> Menaquinol + NAD+ (R02964, EC 1.6.5.2). Catalysed by NAD(P)H dehydrogenase (quinone): Q4V64_06095, Q4V64_30890.
- 4-Hydroxybenzoate <=> 4-Hydroxybenzaldehyde. 4-Hydroxybenzaldehyde + NAD+ + H2O <=> 4-Hydroxybenzoate + NADH + H+ (R01293, EC 1.2.1.28). Catalysed by benzaldehyde dehydrogenase (NAD): Q4V64_04435.
- 4-Hydroxybenzoate <=> 3,4-Dihydroxybenzoate. 4-Hydroxybenzoate + Oxygen + NADPH + H+ <=> 3,4-Dihydroxybenzoate + NADP+ + H2O (R01298, EC 1.14.13.2). Catalysed by p-hydroxybenzoate 3-monooxygenase: Q4V64_07595, Q4V64_20615.
- 2-Polyprenyl-6-methoxy-1,4-benzoquinone <=> 2-Polyprenyl-3-methyl-6-methoxy-1,4-benzoquinone. 2-Polyprenyl-6-methoxy-1,4-benzoquinone + S-Adenosyl-L-methionine <=> 2-Polyprenyl-3-methyl-6-methoxy-1,4-benzoquinone + S-Adenosyl-L-homocysteine (R08774). Catalysed by demethylmenaquinone methyltransferase / 2-methoxy-6-polyprenyl-1,4-benzoquinol methylase: Q4V64_30585.
- Links Ubiquinol and Ubiquinone. 2 Ubiquinol + Oxygen + 4 H+ <=> 2 Ubiquinone + 2 H2O + 4 H+ (R11325, EC 7.1.1.7). Catalysed by cytochrome bd ubiquinol oxidase subunit I: Q4V64_25605, Q4V64_43070; cytochrome bd ubiquinol oxidase subunit II: cydB (Q4V64_25600), cydB (Q4V64_43075).
- L-Homocysteine <=> L-Methionine. S-Methyl-L-methionine + L-Homocysteine <=> 2 L-Methionine (R11063, EC 2.1.1.10). Catalysed by homocysteine S-methyltransferase: mmuM (Q4V64_40880).
- meso-2,6-Diaminoheptanedioate <=> UDP-N-acetylmuramoyl-L-alanyl-gamma-D-glutamyl-meso-2,6-diaminopimelate. ATP + UDP-N-acetylmuramoyl-L-alanyl-D-glutamate + meso-2,6-Diaminoheptanedioate <=> ADP + Orthophosphate + UDP-N-acetylmuramoyl-L-alanyl-gamma-D-glutamyl-meso-2,6-diaminopimelate (R02788, EC 6.3.2.13). Catalysed by UDP-N-acetylmuramoyl-L-alanyl-D-glutamate--2,6-diaminopimelate ligase: Q4V64_13080.
- UDP-N-acetylmuramoyl-L-alanyl-gamma-D-glutamyl-meso-2,6-diaminopimelate <=> UDP-N-acetylmuramoyl-L-alanyl-D-glutamyl-6-carboxy-L-lysyl-D-alanyl-D-alanine. ATP + UDP-N-acetylmuramoyl-L-alanyl-gamma-D-glutamyl-meso-2,6-diaminopimelate + D-Alanyl-D-alanine <=> ADP + Orthophosphate + UDP-N-acetylmuramoyl-L-alanyl-D-glutamyl-6-carboxy-L-lysyl-D-alanyl-D-alanine (R04617, EC 6.3.2.10). Catalysed by UDP-N-acetylmuramoyl-tripeptide--D-alanyl-D-alanine ligase: murF (Q4V64_13075), murF (Q4V64_46375).
- UDP-N-acetylmuramoyl-L-alanyl-D-glutamyl-6-carboxy-L-lysyl-D-alanyl-D-alanine <=> Undecaprenyl-diphospho-N-acetylmuramoyl-L-alanyl-D-glutamyl-meso-2,6-diaminopimeloyl-D-alanyl-D-alanine. UDP-N-acetylmuramoyl-L-alanyl-D-glutamyl-6-carboxy-L-lysyl-D-alanyl-D-alanine + di-trans,poly-cis-Undecaprenyl phosphate <=> UMP + Undecaprenyl-diphospho-N-acetylmuramoyl-L-alanyl-D-glutamyl-meso-2,6-diaminopimeloyl-D-alanyl-D-alanine (R05630, EC 2.7.8.13). Catalysed by phospho-N-acetylmuramoyl-pentapeptide-transferase: mraY (Q4V64_13070).
- Undecaprenyl-diphospho-N-acetylmuramoyl-L-alanyl-D-glutamyl-meso-2,6-diaminopimeloyl-D-alanyl-D-alanine <=> Undecaprenyl-diphospho-N-acetylmuramoyl-(N-acetylglucosamine)-L-alanyl-D-glutamyl-meso-2,6-diaminopimeloyl-D-alanyl-D-alanine. Undecaprenyl-diphospho-N-acetylmuramoyl-L-alanyl-D-glutamyl-meso-2,6-diaminopimeloyl-D-alanyl-D-alanine + UDP-N-acetyl-alpha-D-glucosamine <=> Undecaprenyl-diphospho-N-acetylmuramoyl-(N-acetylglucosamine)-L-alanyl-D-glutamyl-meso-2,6-diaminopimeloyl-D-alanyl-D-alanine + UDP (R05032, EC 2.4.1.227). Catalysed by UDP-N-acetylglucosamine--N-acetylmuramyl-(pentapeptide) pyrophosphoryl-undecaprenol N-acetylglucosamine transferase: murG (Q4V64_13055), Q4V64_27265.
- Sucrose <=> D-Glucose + D-Fructose. Sucrose + H2O <=> D-Fructose + D-Glucose (R00801, EC 3.2.1.20, 3.2.1.26). Catalysed by alpha-glucosidase: Q4V64_08600, Q4V64_13795, Q4V64_26675, Q4V64_26905, Q4V64_49975, Q4V64_52745; beta-fructofuranosidase: Q4V64_35745.
- alpha,alpha-Trehalose <=> D-Glucose. alpha,alpha-Trehalose + Orthophosphate <=> D-Glucose + beta-D-Glucose 1-phosphate (R02727, EC 2.4.1.64). Catalysed by alpha,alpha-trehalose phosphorylase: Q4V64_02620.
- UDP-glucose <=> alpha,alpha'-Trehalose 6-phosphate. UDP-glucose + alpha-D-Glucose 6-phosphate <=> UDP + alpha,alpha'-Trehalose 6-phosphate (R02737, EC 2.4.1.15). Catalysed by trehalose 6-phosphate synthase: Q4V64_23465.
- alpha,alpha'-Trehalose 6-phosphate <=> alpha,alpha-Trehalose. alpha,alpha'-Trehalose 6-phosphate + H2O <=> alpha,alpha-Trehalose + Orthophosphate (R02778, EC 3.1.3.12). Catalysed by trehalose 6-phosphate phosphatase: otsB (Q4V64_23470).
- Cellulose <=> Cellobiose. Cellulose + H2O <=> Cellulose + Cellobiose (R02886, EC 3.2.1.91). Catalysed by cellulose 1,4-beta-cellobiosidase: Q4V64_45885.
- Cellobiose <=> D-Glucose. Cellobiose + H2O <=> 2 D-Glucose (R00306, EC 3.2.1.21). Catalysed by beta-glucosidase: Q4V64_01145, Q4V64_02025, Q4V64_02090, Q4V64_02105, Q4V64_15150, Q4V64_35740, Q4V64_37370, Q4V64_38075, Q4V64_40100; beta-glucosidase: Q4V64_02030, Q4V64_14760, Q4V64_16305, Q4V64_18545, Q4V64_53375.
- Cellulose <=> Cellodextrin. Cellulose + H2O <=> Cellulose + Cellodextrin (R11307, EC 3.2.1.4). Catalysed by endoglucanase: Q4V64_03280, Q4V64_08960, Q4V64_18850, Q4V64_23055, Q4V64_45880.
- Cellodextrin <=> Cellobiose. Cellodextrin + (n-2) H2O <=> (n-2) D-Glucose + Cellobiose (R02887, EC 3.2.1.21). Catalysed by beta-glucosidase: Q4V64_01145, Q4V64_02025, Q4V64_02090, Q4V64_02105, Q4V64_15150, Q4V64_35740, Q4V64_37370, Q4V64_38075, Q4V64_40100; beta-glucosidase: Q4V64_02030, Q4V64_14760, Q4V64_16305, Q4V64_18545, Q4V64_53375.
- Cellodextrin <=> Cellobiose (R11308, EC 3.2.1.4, 3.2.1.91). Catalysed by endoglucanase: Q4V64_03280, Q4V64_08960, Q4V64_18850, Q4V64_23055, Q4V64_45880; cellulose 1,4-beta-cellobiosidase: Q4V64_45885.
- beta-D-Glucoside <=> D-Glucose. beta-D-Glucoside + H2O <=> D-Glucose + ROH (R03527, EC 3.2.1.21). Catalysed by beta-glucosidase: Q4V64_01145, Q4V64_02025, Q4V64_02090, Q4V64_02105, Q4V64_15150, Q4V64_35740, Q4V64_37370, Q4V64_38075, Q4V64_40100; beta-glucosidase: Q4V64_02030, Q4V64_14760, Q4V64_16305, Q4V64_18545, Q4V64_53375.
- D-Glucuronolactone <=> D-Glucarate. D-Glucuronolactone + NAD+ + 2 H2O <=> D-Glucarate + NADH + H+ (R02957, EC 1.2.1.3). Catalysed by aldehyde dehydrogenase (NAD+): Q4V64_06150, Q4V64_06290, Q4V64_10535, Q4V64_14375, Q4V64_14705, Q4V64_29530, Q4V64_32880, Q4V64_44985, Q4V64_51135, Q4V64_51460.
- D-Glucarate <=> 5-Dehydro-4-deoxy-D-glucarate. D-Glucarate <=> 5-Dehydro-4-deoxy-D-glucarate + H2O (R02752, EC 4.2.1.40). Catalysed by glucarate dehydratase: Q4V64_16385, Q4V64_27565, Q4V64_48420.
- 5-Dehydro-4-deoxy-D-glucarate <=> 2,5-Dioxopentanoate. 5-Dehydro-4-deoxy-D-glucarate <=> 2,5-Dioxopentanoate + H2O + CO2 (R02279, EC 4.2.1.41). Catalysed by 5-dehydro-4-deoxyglucarate dehydratase: Q4V64_11825, Q4V64_27555, Q4V64_48425.
- D-Glucarate <=> 2-Dehydro-3-deoxy-D-glucarate. D-Glucarate <=> 2-Dehydro-3-deoxy-D-glucarate + H2O (R08056, EC 4.2.1.40). Catalysed by glucarate dehydratase: Q4V64_16385, Q4V64_27565, Q4V64_48420.
- L-Xylulose <=> L-Xylulose 1-phosphate. ATP + L-Xylulose <=> ADP + L-Xylulose 1-phosphate (R01902, EC 2.7.1.5). Catalysed by rhamnulokinase: Q4V64_03715.
- L-Arabinose <=> L-Ribulose (R01761, EC 5.3.1.4). Catalysed by L-arabinose isomerase: Q4V64_49305.
- O-Succinyl-L-homoserine <=> 2-Oxobutanoate. O-Succinyl-L-homoserine + H2O <=> 2-Oxobutanoate + Succinate + Ammonia (R00999, EC 2.5.1.48). Catalysed by cystathionine gamma-synthase: Q4V64_33115.
- O-Succinyl-L-homoserine <=> L-Homocysteine. O-Succinyl-L-homoserine + Hydrogen sulfide <=> L-Homocysteine + Succinate (R01288, EC 2.5.1.48). Catalysed by cystathionine gamma-synthase: Q4V64_33115.
- Indole-3-acetaldehyde <=> Indole-3-acetate. Indole-3-acetaldehyde + NAD+ + H2O <=> Indole-3-acetate + NADH + H+ (R02678, EC 1.2.1.3). Catalysed by aldehyde dehydrogenase (NAD+): Q4V64_06150, Q4V64_06290, Q4V64_10535, Q4V64_14375, Q4V64_14705, Q4V64_29530, Q4V64_32880, Q4V64_44985, Q4V64_51135, Q4V64_51460.
- (Indol-3-yl)acetamide <=> Indole-3-acetate. (Indol-3-yl)acetamide + H2O <=> Indole-3-acetate + Ammonia (R03096, EC 3.5.1.4). Catalysed by amidase: Q4V64_04945, Q4V64_05460, Q4V64_18015, Q4V64_23095, Q4V64_34080, Q4V64_49960, Q4V64_50920, Q4V64_50925.
- (Indol-3-yl)acetamide <=> 3-Indoleacetonitrile. (Indol-3-yl)acetamide <=> 3-Indoleacetonitrile + H2O (R04020, EC 4.2.1.84). Catalysed by nitrile hydratase subunit alpha: nthA (Q4V64_01770); nitrile hydratase subunit beta: nthB (Q4V64_01765).
- Phenylacetyl-CoA <=> Phenylacetic acid. Phenylacetyl-CoA + H2O <=> Phenylacetic acid + CoA (R09840, EC 3.1.2.-). Catalysed by acyl-CoA thioesterase: paaI (Q4V64_45010).
- 3-Oxoadipyl-CoA <=> 3-Oxoadipate. Succinyl-CoA + 3-Oxoadipate <=> Succinate + 3-Oxoadipyl-CoA (R02990, EC 2.8.3.6). Catalysed by 3-oxoadipate CoA-transferase, alpha subunit: Q4V64_33990; 3-oxoadipate CoA-transferase, beta subunit: Q4V64_33995.
- 3-Oxoadipate <=> 2-Maleylacetate. 3-Oxoadipate + NAD+ <=> 2-Maleylacetate + NADH + H+ (R02988, EC 1.3.1.32). Catalysed by maleylacetate reductase: Q4V64_04035, Q4V64_33930, Q4V64_47930.
- 3-Oxoadipate <=> 2-Maleylacetate. 3-Oxoadipate + NADP+ <=> 2-Maleylacetate + NADPH + H+ (R02989, EC 1.3.1.32). Catalysed by maleylacetate reductase: Q4V64_04035, Q4V64_33930, Q4V64_47930.
- L-Formylkynurenine <=> Formylanthranilate. L-Formylkynurenine + H2O <=> Formylanthranilate + L-Alanine (R03936, EC 3.7.1.3). Catalysed by kynureninase: kynU.
- Anthranilate <=> L-Kynurenine. L-Kynurenine + H2O <=> Anthranilate + L-Alanine (R00987, EC 3.7.1.3). Catalysed by kynureninase: kynU.
- 2-Aminophenol <=> 2-Aminophenoxazin-3-one. 4 2-Aminophenol + 3 Oxygen <=> 2 2-Aminophenoxazin-3-one + 6 H2O (R00074, EC 1.10.3.4). Catalysed by o-aminophenol oxidase: phsA (Q4V64_40400).
- 3-Hydroxyanthranilate <=> Cinnavalininate. 2 3-Hydroxyanthranilate + 4 Oxygen <=> Cinnavalininate + 2 Superoxide + 2 Hydrogen peroxide + 2 H+ (R02670, EC 1.11.1.21, 1.11.1.6). Catalysed by catalase: Q4V64_45595; catalase-peroxidase: katG.
- Nicotinate D-ribonucleotide <=> Nicotinate. Nicotinate D-ribonucleotide + Diphosphate + ADP + Orthophosphate <=> Nicotinate + 5-Phospho-alpha-D-ribose 1-diphosphate + ATP + H2O + H+ (R01724, EC 6.3.4.21). Catalysed by nicotinate phosphoribosyltransferase: Q4V64_19465, Q4V64_43465.
- Nicotinate <=> Nicotinamide. Nicotinamide + H2O <=> Nicotinate + Ammonia (R01268, EC 3.5.1.19). Catalysed by nicotinamidase/pyrazinamidase: Q4V64_19470, Q4V64_46405.
- Nicotinate D-ribonucleotide <=> Deamino-NAD+. Deamino-NAD+ + H2O <=> AMP + Nicotinate D-ribonucleotide (R03004, EC 3.6.1.22). Catalysed by NAD+ diphosphatase: nudC (Q4V64_34715).
- Nicotinate D-ribonucleotide <=> Nicotinate D-ribonucleoside. Nicotinate D-ribonucleotide + H2O <=> Nicotinate D-ribonucleoside + Orthophosphate (R03346, EC 3.1.3.5). Catalysed by 5'-nucleotidase: Q4V64_06460, Q4V64_24115; 5'-nucleotidase: Q4V64_18865.
- Nicotinate D-ribonucleoside <=> Nicotinate. Nicotinate D-ribonucleoside + Orthophosphate <=> Nicotinate + alpha-D-Ribose 1-phosphate + H+ (R02295, EC 2.4.2.1). Catalysed by purine-nucleoside phosphorylase: Q4V64_32900; purine-nucleoside phosphorylase: deoD.
- NAD+ <=> NADP+. ATP + NAD+ <=> ADP + NADP+ (R00104, EC 2.7.1.23). Catalysed by NAD+ kinase: Q4V64_10990.
- NAD+ <=> NADP+. NADPH + NAD+ <=> NADP+ + NADH (R00112, EC 1.6.1.1). Catalysed by NAD(P) transhydrogenase: sthA (Q4V64_02570).
- NAD+ <=> Nicotinamide. NAD+ + Histone N6-acetyl-L-lysine + H2O <=> Nicotinamide + Histone-L-lysine + O-Acetyl-ADP-ribose + H+ (R10633, EC 2.3.1.286). Catalysed by NAD-dependent protein deacetylase/lipoamidase: Q4V64_44335.
- NAD+ <=> Nicotinamide. NAD+ + Protein N6-acetyl-L-lysine + H2O <=> Nicotinamide + Protein lysine + O-Acetyl-ADP-ribose + H+ (R10634, EC 2.3.1.286). Catalysed by NAD-dependent protein deacetylase/lipoamidase: Q4V64_44335.
- dGDP <=> dGTP. dGTP + Pyruvate <=> dGDP + Phosphoenolpyruvate (R01858, EC 2.7.1.40). Catalysed by pyruvate kinase: pyk.
- dGDP <=> dGMP. ATP + dGMP <=> ADP + dGDP (R02090, EC 2.7.4.8). Catalysed by guanylate kinase: gmk.
- dCDP <=> dCMP. ATP + dCMP <=> ADP + dCDP (R01665, EC 2.7.4.25). Catalysed by CMP/dCMP kinase: cmk.
- 4-Methyl-2-oxopentanoate <=> L-Leucine. L-Leucine + H2O + NAD+ <=> 4-Methyl-2-oxopentanoate + Ammonia + NADH + H+ (R01088, EC 1.4.1.9). Catalysed by leucine dehydrogenase: Q4V64_22190.
- Links Enzyme N6-(lipoyl)lysine + 4-Methyl-2-oxopentanoate and [Dihydrolipoyllysine-residue (2-methylpropanoyl)transferase] S-(3-methylbutanoyl)dihydrolipoyllysine. 4-Methyl-2-oxopentanoate + Enzyme N6-(lipoyl)lysine <=> [Dihydrolipoyllysine-residue (2-methylpropanoyl)transferase] S-(3-methylbutanoyl)dihydrolipoyllysine + CO2 (R01702, EC 1.2.4.4). Catalysed by 2-oxoisovalerate dehydrogenase E1 component subunit alpha: pdhA, Q4V64_47560; 2-oxoisovalerate dehydrogenase E1 component subunit beta: Q4V64_26165, Q4V64_26270.
- GDP-mannose <=> GDP-D-mannuronate. GDP-mannose + H2O + 2 NAD+ <=> GDP-D-mannuronate + 2 NADH + 2 H+ (R00880, EC 1.1.1.132). Catalysed by GDP-mannose 6-dehydrogenase: Q4V64_06025.
- 1,4-beta-D-Mannan <=> D-Mannose. 1,4-beta-D-Mannan + (n-1) H2O <=> n D-Mannose (R01332, EC 3.2.1.78). Catalysed by mannan endo-1,4-beta-mannosidase: Q4V64_02150.
- L-Alanine <=> Pyruvate. L-Alanine + NAD+ + H2O <=> Pyruvate + Ammonia + NADH + H+ (R00396, EC 1.4.1.1). Catalysed by alanine dehydrogenase: ald (Q4V64_10930).
- L-Alanine <=> D-Alanine (R00401, EC 5.1.1.1). Catalysed by alanine racemase: alr (Q4V64_31455).
- Formate <=> CO2. Formate + NAD+ <=> H+ + CO2 + NADH (R00519, EC 1.17.1.9). Catalysed by formate dehydrogenase: Q4V64_18995; formate dehydrogenase major subunit: fdhF (Q4V64_43535); formate dehydrogenase subunit gamma: Q4V64_10320, Q4V64_42455.
- Formyl-CoA + Oxalate <=> Oxalyl-CoA + Formate. Formyl-CoA + Oxalate <=> Formate + Oxalyl-CoA (R07290, EC 2.8.3.16). Catalysed by formyl-CoA transferase: frc (Q4V64_46125).
- L-Citrulline <=> L-Arginine. L-Arginine + H2O <=> L-Citrulline + Ammonia (R00552, EC 3.5.3.6). Catalysed by arginine deiminase: Q4V64_39525.
- 4-Guanidinobutanamide <=> 4-Guanidinobutanoate. 4-Guanidinobutanamide + H2O <=> 4-Guanidinobutanoate + Ammonia (R03180, EC 3.5.1.4). Catalysed by amidase: Q4V64_04945, Q4V64_05460, Q4V64_18015, Q4V64_23095, Q4V64_34080, Q4V64_49960, Q4V64_50920, Q4V64_50925.
- D-Arginine <=> 5-Guanidino-2-oxopentanoate. D-Arginine + H2O + Oxygen <=> 5-Guanidino-2-oxopentanoate + Ammonia + Hydrogen peroxide (R02923, EC 1.4.3.3). Catalysed by D-amino-acid oxidase: Q4V64_46990.
- Indole <=> L-Tryptophan. L-Tryptophan + H2O <=> Indole + Pyruvate + Ammonia (R00673, EC 4.1.99.1). Catalysed by tryptophanase: Q4V64_39235.
- Indole <=> L-Tryptophan. L-Serine + Indole <=> L-Tryptophan + H2O (R00674, EC 4.2.1.20). Catalysed by tryptophan synthase alpha chain: trpA; tryptophan synthase beta chain: trpB.
- 3-Dehydroshikimate <=> Shikimate. Shikimate + NAD+ <=> 3-Dehydroshikimate + NADH + H+ (R06847, EC 1.1.1.24). Catalysed by quinate/shikimate dehydrogenase (NAD+): Q4V64_46305.
- Pyridoxal phosphate <=> Pyridoxamine phosphate. Pyridoxamine phosphate + H2O + Oxygen <=> Pyridoxal phosphate + Ammonia + Hydrogen peroxide (R00277, EC 1.4.3.5). Catalysed by pyridoxamine 5'-phosphate oxidase: Q4V64_22725, pdxH.
- D-Gluconic acid <=> D-Glucono-1,5-lactone. D-Glucono-1,5-lactone + H2O <=> D-Gluconic acid (R01519, EC 3.1.1.17). Catalysed by gluconolactonase: Q4V64_39650.
- D-Gluconic acid <=> 6-Phospho-D-gluconate. ATP + D-Gluconic acid <=> ADP + 6-Phospho-D-gluconate (R01737, EC 2.7.1.12). Catalysed by gluconokinase: Q4V64_10290; gluconokinase: Q4V64_52810.
- O-Phospho-L-serine <=> L-Cysteine. O-Phospho-L-serine + Hydrogen sulfide <=> L-Cysteine + Orthophosphate (R07274, EC 2.5.1.47). Catalysed by cysteine synthase: Q4V64_49740.
- O-Phospho-L-serine <=> S-Sulfo-L-cysteine. O-Phospho-L-serine + Thiosulfate <=> S-Sulfo-L-cysteine + Orthophosphate (R12092, EC 2.8.5.1). Catalysed by S-sulfo-L-cysteine synthase (3-phospho-L-serine-dependent): Q4V64_35645.
- Tryptamine <=> Indole-3-acetaldehyde. Tryptamine + H2O + Oxygen <=> Indole-3-acetaldehyde + Ammonia + Hydrogen peroxide (R02173, EC 1.4.3.4). Catalysed by monoamine oxidase: Q4V64_26795.
- 3-Hydroxy-9,10-secoandrosta-1,3,5(10)-triene-9,17-dione <=> 3,4-Dihydroxy-9,10-secoandrosta-1,3,5(10)-triene-9,17-dione. 3-Hydroxy-9,10-secoandrosta-1,3,5(10)-triene-9,17-dione + Reduced FMN + Oxygen <=> 3,4-Dihydroxy-9,10-secoandrosta-1,3,5(10)-triene-9,17-dione + FMN + H2O (R09819, EC 1.14.14.12). Catalysed by 3-hydroxy-9,10-secoandrosta-1,3,5(10)-triene-9,17-dione monooxygenase reductase component: Q4V64_22785.
- 3-[(3aS,4S,7aS)-7a-Methyl-1,5-dioxo-octahydro-1H-inden-4-yl]propanoate <=> 3-[(3aS,4S,7aS)-7a-Methyl-1,5-dioxo-octahydro-1H-inden-4-yl]propanoyl-CoA. ATP + 3-[(3aS,4S,7aS)-7a-Methyl-1,5-dioxo-octahydro-1H-inden-4-yl]propanoate + CoA <=> AMP + Diphosphate + 3-[(3aS,4S,7aS)-7a-Methyl-1,5-dioxo-octahydro-1H-inden-4-yl]propanoyl-CoA (R10769, EC 6.2.1.41). Catalysed by HIP---CoA ligase: Q4V64_22670, Q4V64_51225, Q4V64_51520.
- Thymine <=> Thymidine. Thymidine + Orthophosphate <=> Thymine + 2-Deoxy-D-ribose 1-phosphate (R01570, EC 2.4.2.4). Catalysed by thymidine phosphorylase: Q4V64_32730.
- Thymidine <=> dTMP. ATP + Thymidine <=> ADP + dTMP (R01567, EC 2.7.1.21). Catalysed by thymidine kinase: Q4V64_39060.
- dTTP <=> dTMP. dTTP + H2O <=> dTMP + Diphosphate (R11323, EC 3.6.1.-). Catalysed by nucleoside triphosphate pyrophosphatase: Q4V64_32935.
- Thymidine <=> dTMP. dTMP + H2O <=> Thymidine + Orthophosphate (R01569, EC 3.1.3.5). Catalysed by 5'-nucleotidase: Q4V64_06460, Q4V64_24115; 5'-nucleotidase: Q4V64_18865.
- 7,8-Diaminononanoate <=> 8-Amino-7-(carboxyamino)nonanoate. 7,8-Diaminononanoate + CO2 <=> 8-Amino-7-(carboxyamino)nonanoate (R12933, EC 6.3.3.3). Catalysed by dethiobiotin synthetase: bioD.
- 3-Hydroxypimeloyl-CoA <=> 3-Oxopimeloyl-CoA. 3-Hydroxypimeloyl-CoA + NAD+ <=> 3-Oxopimeloyl-CoA + NADH + H+ (R05305, EC 1.1.1.35). Catalysed by 3-hydroxyacyl-CoA dehydrogenase / enoyl-CoA hydratase / 3-hydroxybutyryl-CoA epimerase: Q4V64_46950.
- 3-Oxopimeloyl-CoA <=> Glutaryl-CoA. 3-Oxopimeloyl-CoA + CoA <=> Glutaryl-CoA + Acetyl-CoA (R05586, EC 2.3.1.16). Catalysed by acetyl-CoA acyltransferase: Q4V64_12700, Q4V64_14815, Q4V64_07680, Q4V64_39830, Q4V64_51505.
- Biotin <=> Biotinyl-5'-AMP. ATP + Biotin <=> Diphosphate + Biotinyl-5'-AMP (R01074, EC 6.3.4.15). Catalysed by BirA family transcriptional regulator, biotin operon repressor / biotin---[acetyl-CoA-carboxylase] ligase: Q4V64_32955.
- Biotinyl-5'-AMP <=> Holo-[carboxylase]. Biotinyl-5'-AMP + Apo-[carboxylase] <=> AMP + Holo-[carboxylase] (R05145, EC 6.3.4.15). Catalysed by BirA family transcriptional regulator, biotin operon repressor / biotin---[acetyl-CoA-carboxylase] ligase: Q4V64_32955.
- (S)-Allantoin <=> (R)(-)-Allantoin (R03925, EC 5.1.99.3). Catalysed by allantoin racemase: Q4V64_12455.
- Urea <=> Urea-1-carboxylate. ATP + Urea + HCO3- <=> ADP + Orthophosphate + Urea-1-carboxylate (R00774, EC 6.3.4.6). Catalysed by urea/guanidine carboxylase: Q4V64_10000.
- Urea-1-carboxylate <=> CO2. Urea-1-carboxylate + H2O <=> 2 CO2 + 2 Ammonia (R00005, EC 3.5.1.54). Catalysed by allophanate hydrolase: atzF (Q4V64_10005).
- Urea <=> HCO3-. Urea + 2 H2O <=> HCO3- + 2 Ammonia (R13420, EC 3.5.1.5). Catalysed by urease subunit alpha: Q4V64_06825; urease subunit beta: Q4V64_06830; urease subunit gamma: Q4V64_06835.
- HCO3- <=> CO2. HCO3- + H+ <=> CO2 + H2O (R10092, EC 4.2.1.1). Catalysed by carbonic anhydrase: Q4V64_02075, Q4V64_08215, Q4V64_08285, Q4V64_13100, Q4V64_16015, Q4V64_29230, Q4V64_40025.
- ADP-glucose <=> alpha-Maltose 1-phosphate. ADP-glucose + D-Glucose 1-phosphate <=> ADP + alpha-Maltose 1-phosphate (R11530, EC 2.4.1.342). Catalysed by alpha-maltose-1-phosphate synthase: glgA (Q4V64_05515).
- alpha-Maltose 1-phosphate <=> Amylose. alpha-Maltose 1-phosphate + Amylose(n) <=> Orthophosphate + Amylose(n+2) (R09994, EC 2.4.99.16). Catalysed by starch synthase (maltosyl-transferring): Q4V64_36520, Q4V64_52250.
- Starch <=> Dextrin. Starch <=> Dextrin + Maltose (R02112, EC 3.2.1.1). Catalysed by alpha-amylase: Q4V64_13770; maltose alpha-D-glucosyltransferase / alpha-amylase: treS (Q4V64_36515), treS (Q4V64_52245).
- Maltodextrin <=> Maltose. Maltodextrin + H2O <=> Maltose (R11262, EC 3.2.1.1). Catalysed by alpha-amylase: Q4V64_13770; maltose alpha-D-glucosyltransferase / alpha-amylase: treS.
- Maltose <=> D-Glucose. Maltose + H2O <=> 2 D-Glucose (R00028, EC 3.2.1.20). Catalysed by alpha-glucosidase: Q4V64_08600, Q4V64_13795, Q4V64_26675, Q4V64_26905, Q4V64_49975, Q4V64_52745.
- Maltose <=> alpha,alpha-Trehalose (R01557, EC 5.4.99.16). Catalysed by maltose alpha-D-glucosyltransferase / alpha-amylase: treS.
- Maltose <=> D-Glucose. Amylose + n D-Glucose <=> n Maltose (R05196, EC 2.4.1.25). Catalysed by 4-alpha-glucanotransferase: malQ.
- Maltose <=> alpha-Maltose 1-phosphate. ATP + Maltose <=> ADP + alpha-Maltose 1-phosphate (R09945, EC 2.7.1.175). Catalysed by maltokinase: Q4V64_36510, Q4V64_52240.
- S-Adenosyl-L-homocysteine <=> S-Inosyl-L-homocysteine. S-Adenosyl-L-homocysteine + H2O <=> S-Inosyl-L-homocysteine + Ammonia (R00193, EC 3.5.4.28). Catalysed by 5-methylthioadenosine/S-adenosylhomocysteine deaminase: Q4V64_06500, Q4V64_12405, Q4V64_14360, Q4V64_49860.
- 4a-Hydroxytetrahydrobiopterin <=> Dihydrobiopterin. 4a-Hydroxytetrahydrobiopterin <=> Dihydrobiopterin + H2O (R04734, EC 4.2.1.96). Catalysed by 4a-hydroxytetrahydrobiopterin dehydratase: Q4V64_45835.
- Naringenin 7-O-beta-D-glucoside <=> Naringin. Naringin + H2O <=> Naringenin 7-O-beta-D-glucoside + beta-L-Rhamnose (R13064, EC 3.2.1.40). Catalysed by alpha-L-rhamnosidase: Q4V64_02005, Q4V64_02110, Q4V64_03735, Q4V64_33865, Q4V64_53350.
- Naringenin <=> Naringenin 7-O-beta-D-glucoside. Naringenin 7-O-beta-D-glucoside + H2O <=> Naringenin + beta-D-Glucose (R13081, EC 3.2.1.21). Catalysed by beta-glucosidase: Q4V64_01145, Q4V64_02025, Q4V64_02090, Q4V64_02105, Q4V64_15150, Q4V64_35740, Q4V64_37370, Q4V64_38075, Q4V64_40100; beta-glucosidase: Q4V64_02030, Q4V64_14760, Q4V64_16305, Q4V64_18545, Q4V64_53375.
- Tyramine <=> 4-Hydroxyphenylacetaldehyde. Tyramine + H2O + Oxygen <=> 4-Hydroxyphenylacetaldehyde + Ammonia + Hydrogen peroxide (R02382, EC 1.4.3.21, 1.4.3.4). Catalysed by monoamine oxidase: Q4V64_26795; primary-amine oxidase: Q4V64_40495.
- L-2,4-Diaminobutanoate <=> 1,3-Diaminopropane. L-2,4-Diaminobutanoate <=> 1,3-Diaminopropane + CO2 (R07650, EC 4.1.1.86). Catalysed by L-2,4-diaminobutyrate decarboxylase: Q4V64_12635, desA.
- 1,3-Diaminopropane <=> 3-Aminopropanal. 1,3-Diaminopropane + Oxygen + H2O <=> 3-Aminopropanal + Ammonia + Hydrogen peroxide (R03139, EC 1.4.3.21). Catalysed by primary-amine oxidase: Q4V64_40495.
- Ectoine <=> 5-Hydroxyectoine. Ectoine + 2-Oxoglutarate + Oxygen <=> 5-Hydroxyectoine + Succinate + CO2 (R08050, EC 1.14.11.55). Catalysed by ectoine hydroxylase: thpD (Q4V64_11600).
- (S)-4-Hydroxymandelonitrile <=> Dhurrin. Dhurrin + H2O <=> (S)-4-Hydroxymandelonitrile + beta-D-Glucose (R10035, EC 3.2.1.21). Catalysed by beta-glucosidase: Q4V64_01145, Q4V64_02025, Q4V64_02090, Q4V64_02105, Q4V64_15150, Q4V64_35740, Q4V64_37370, Q4V64_38075, Q4V64_40100; beta-glucosidase: Q4V64_02030, Q4V64_14760, Q4V64_16305, Q4V64_18545, Q4V64_53375.
- N-Acylsphingosine <=> Glucosylceramide. Glucosylceramide + H2O <=> D-Glucose + N-Acylsphingosine (R01498, EC 3.2.1.45). Catalysed by glucosylceramidase: Q4V64_35750.
- Galactosylceramide <=> GM4. Galactosylceramide + N-Acetylneuraminate <=> GM4 + H2O (R04018, EC 3.2.1.18). Catalysed by sialidase-1: Q4V64_45945.

Name of this pathway: Metabolic pathways - Streptomyces sp. NL15-2K
KEGG pathway kbu01100
